Carbon fixation in photosynthetic organisms in Borrelia burgdorferi (strain ATCC 35210 / B31 / CIP 102532 / DSM 4680)
Subsystem of Path2Models BMID000000141725, a genome-scale metabolic model of Borrelia burgdorferi (strain ATCC 35210 / B31 / CIP 102532 / DSM 4680). It holds 8 reactions and 11 genes.
The model assigns no subsystems; reactions are grouped by the KEGG pathway of their KEGG reaction, so a group may be only a fragment of its pathway. Arrows are two-way because the pipeline did not curate directions.

1. D-fructose-1,6-bisphosphate D-glyceraldehyde-3-phosphate-lyase (glycerone-phosphate-forming) (MNXR2184_i), EC 4.1.2.13
   D-fructofuranose 1,6-bisphosphate(4-) ⇌ D-glyceraldehyde 3-phosphate + glycerone phosphate  (intracellular)
   Genes: BB_0445 or MetaCyc_G9SO_446_MONOMER

2. D-glyceraldehyde-3-phosphate:NAD+ oxidoreductase (phosphorylating) (MNXR2549_i), EC 1.2.1.12, 1.2.1.13, 1.2.1.59
   H(+) + NADH(2-) + 3-phosphonato-D-glyceroyl phosphate(4-) ⇌ D-glyceraldehyde 3-phosphate + NAD(+) + phosphate  (intracellular)
   Genes: BB_0057 or MetaCyc_G9SO_56_MONOMER

3. D-glyceraldehyde-3-phosphate aldose-ketose-isomerase (MNXR5115_i), EC 5.3.1.1
   glycerone phosphate ⇌ D-glyceraldehyde 3-phosphate  (intracellular)
   Genes: BB_0055 or MetaCyc_G9SO_54_MONOMER

4. D-glyceraldehyde-3-phosphate:NADP+ oxidoreductase (phosphorylating) (MNXR2550_i), EC 1.2.1.13, 1.2.1.59
   H(+) + 3-phosphonato-D-glyceroyl phosphate(4-) + NADPH ⇌ NADP(+) + D-glyceraldehyde 3-phosphate + phosphate  (intracellular)
   Genes: BB_0057 or MetaCyc_G9SO_56_MONOMER

5. Sedoheptulose 1,7-bisphosphate D-glyceraldehyde-3-phosphate-lyase (MNXR2186_i), EC 4.1.2.-, 4.1.2.13
   D-erythrose 4-phosphate(2-) + glycerone phosphate ⇌ sedoheptulose 1,7-bisphosphate(4-)  (intracellular)
   Genes: BB_0445

6. ATP:3-phospho-D-glycerate 1-phosphotransferase (MNXR4189_i), EC 2.7.2.3
   3-phosphonato-D-glyceroyl phosphate(4-) + ADP ⇌ 3-phospho-D-glycerate + ATP  (intracellular)
   Genes: BB_0056 or MetaCyc_G9SO_55_MONOMER

7. D-ribose-5-phosphate aldose-ketose-isomerase (MNXR55894_i), EC 5.3.1.20, 5.3.1.6
   D-ribulose 5-phosphate(2-) ⇌ D-ribose 5-phosphate  (intracellular)
   Genes: BB_0657 or MetaCyc_G9SO_666_MONOMER

8. D-Fructose-1,6-bisphosphate 1-phosphohydrolase (MNXR39683_i), EC 3.1.3.11
   H2O + D-fructofuranose 1,6-bisphosphate(4-) ⇌ beta-D-fructofuranose 6-phosphate(2-) + phosphate  (intracellular)
   Genes: BB_0727

Genes: BB_0445, MetaCyc_G9SO_446_MONOMER, BB_0057, MetaCyc_G9SO_56_MONOMER, BB_0055, MetaCyc_G9SO_54_MONOMER, BB_0056, MetaCyc_G9SO_55_MONOMER, BB_0657, MetaCyc_G9SO_666_MONOMER, BB_0727